Pyrimidine synthesis in Escherichia coli TW10722
Subsystem of AGORA2 Escherichia coli TW10722, a genome-scale metabolic model of Escherichia coli TW10722, version 2.01. It holds 23 reactions and 17 genes.

1. Carbamoyl-Phosphate Synthase (Glutamine-Hydrolysing), EC 6.3.5.5
   2 ATP + L-glutamine + H2O + Bicarbonate => 2 ADP + Carbamoyl phosphate + L-glutamate + 2 H+ + phosphate  (cytosol)
   Genes: 913090.3.1986_1.peg or 913090.3.1987_4.peg
   Rhea 18636; KEGG R00575; MetaNetX MNXR96485

2. aspartate carbamoyltransferase, EC 2.1.3.2
   L-aspartate + Carbamoyl phosphate => N-Carbamoyl-L-aspartate + H+ + phosphate  (cytosol)
   Genes: 913090.3.2047_5.peg
   Rhea 20016; KEGG R01397; MetaNetX MNXR96080

3. Dihydroorotase, EC 3.5.2.3
   (S)-dihydroorotate + H2O <=> N-Carbamoyl-L-aspartate + H+  (cytosol)
   Genes: 913090.3.2146_6.peg
   Rhea 24299; KEGG R01993; MetaNetX MNXR97428

4. CTP Synthase (Glutamine), EC 6.3.4.2
   ATP + L-glutamine + H2O + UTP => ADP + CTP + L-glutamate + 2 H+ + phosphate  (cytosol)
   Genes: 913090.3.576_19.peg
   Rhea 26429; KEGG R00573; MetaNetX MNXR96945

5. dihydoorotic acid dehydrogenase (quinone8), EC 1.3.5.2
   (S)-dihydroorotate + Ubiquinone-8 => Orotate + Ubiquinol-8  (cytosol)
   Genes: 913090.3.50_12.peg
   MetaNetX MNXR68704

6. Orotidine-5-phosphate pyrophosphate phosphoribosyltransferase, EC 2.4.2.10
   Orotate + 5-Phospho-alpha-D-ribose 1-diphosphate => Orotidine 5-phosphate + Diphosphate  (cytosol)
   Genes: 913090.3.3639_13.peg
   MetaNetX MNXR69599

7. Orotidine-5-Phosphate Decarboxylase, EC 4.1.1.23
   H+ + Orotidine 5-phosphate => CO2 + UMP  (cytosol)
   Genes: 913090.3.3452_14.peg
   Rhea 11599; KEGG R00965; MetaNetX MNXR102190

8. dihydroorotic acid (menaquinone-8), EC 1.3.5.2
   (S)-dihydroorotate + Menaquinone 8 => Menaquinol 8 + Orotate  (cytosol)
   Genes: 913090.3.50_12.peg
   MetaNetX MNXR26702

9. Uridine Kinase (ATP:Uridine), EC 2.7.1.213, 2.7.1.48
   ATP + Uridine => ADP + H+ + UMP  (cytosol)
   Genes: TW10722_RS0112750
   KEGG R00964; MetaNetX MNXR105162

10. cytidine kinase (dCTP:Cytidine), EC 2.7.1.48
   Cytidine + dCTP => CMP + dCDP + H+  (cytosol)
   Genes: TW10722_RS0112750
   MetaNetX MNXR73903

11. cytidine kinase (dUTP:Cytidine), EC 2.7.1.48
   Cytidine + dUTP => CMP + dUDP + H+  (cytosol)
   Genes: TW10722_RS0112750
   MetaNetX MNXR73904

12. cytidine kinase (dATP:Cytidine), EC 2.7.1.48
   Cytidine + dATP => CMP + dADP + H+  (cytosol)
   Genes: TW10722_RS0112750
   MetaNetX MNXR59265

13. cytidine kinase (dGTP:Cytidine), EC 2.7.1.48
   Cytidine + dGTP => CMP + dGDP + H+  (cytosol)
   Genes: TW10722_RS0112750
   MetaNetX MNXR73843

14. cytidine kinase (dTTP:Cytidine), EC 2.7.1.48
   Cytidine + dTTP => CMP + dTDP + H+  (cytosol)
   Genes: TW10722_RS0112750
   MetaNetX MNXR73844

15. uridine kinase (GTP:Uridine), EC 2.7.1.48
   GTP + Uridine => GDP + H+ + UMP  (cytosol)
   Genes: TW10722_RS0112750
   KEGG R00968; MetaNetX MNXR105163

16. uridine kinase (ITP:Uridine), EC 2.7.1.48
   ITP(3-) + Uridine => H+ + IDP(3-) + UMP  (cytosol)
   Genes: TW10722_RS0112750
   KEGG R00970; MetaNetX MNXR105164

17. uridine kinase (UTP:Uridine), EC 2.7.1.48
   Uridine + UTP => H+ + UDP + UMP  (cytosol)
   Genes: TW10722_RS0112750
   MetaNetX MNXR73712

18. uridine kinase (dCTP:Uridine), EC 2.7.1.48
   dCTP + Uridine => dCDP + H+ + UMP  (cytosol)
   Genes: TW10722_RS0112750
   MetaNetX MNXR73895

19. uridine kinase (dUTP:Uridine), EC 2.7.1.48
   dUTP + Uridine => dUDP + H+ + UMP  (cytosol)
   Genes: TW10722_RS0112750
   MetaNetX MNXR73896

20. uridine kinase (dATP:Uridine), EC 2.7.1.48
   dATP + Uridine => dADP + H+ + UMP  (cytosol)
   Genes: TW10722_RS0112750
   MetaNetX MNXR59266

21. uridine kinase (dGTP:Uridine), EC 2.7.1.48
   dGTP + Uridine => dGDP + H+ + UMP  (cytosol)
   Genes: TW10722_RS0112750
   MetaNetX MNXR73814

22. uridine kinase (dTTP:Uridine), EC 2.7.1.48
   dTTP + Uridine => dTDP + H+ + UMP  (cytosol)
   Genes: TW10722_RS0112750
   MetaNetX MNXR73845

23. yUMP synthetase, EC 4.2.1.70
   alpha-D-Ribose 5-phosphate + uracil <=> H2O + Pseudouridine 5-phosphate  (cytosol)
   Genes: (TW10722_RS0108245 and TW10722_RS0102365) or (TW10722_RS0101750 and TW10722_RS0109760 and TW10722_RS0114185 and TW10722_RS0117235 and TW10722_RS0110515 and TW10722_RS0126820)
   MetaNetX MNXR70083

Genes: 913090.3.2047_5.peg, 913090.3.1986_1.peg, 913090.3.1987_4.peg, 913090.3.576_19.peg, 913090.3.50_12.peg, 913090.3.2146_6.peg, 913090.3.3452_14.peg, 913090.3.3639_13.peg, TW10722_RS0112750, TW10722_RS0108245, TW10722_RS0102365, TW10722_RS0101750, TW10722_RS0109760, TW10722_RS0114185, TW10722_RS0117235, TW10722_RS0110515, TW10722_RS0126820